One subsystem of ecModel_batch (SysBioChalmers/EnzymeConstrained_humanModels), a genome-scale metabolic model of Homo sapiens: 49 reactions and 12 genes.

1. (No1)
   apo-[ACP] [cytosol] + CoA [cytosol] + 9.9206e-05 prot_Q9NRN7 [extracellular] -> [ACP] [cytosol] + H+ [cytosol] + PAP [cytosol]
   Genes: AASDHPPT

2. (arm)
   ATP + pantetheine -> pmet_HMR_4715  (mitochondria)
   Genes: PANK3 or PANK2 or PANK1 or PANK4

3. (No1)
   0.00013103 prot_Q9H999 [extracellular] + pmet_HMR_4715 [mitochondria] -> ADP [mitochondria] + H+ [mitochondria] + phosphopantetheine [mitochondria]
   Genes: PANK3

4. (No1)
   ATP [mitochondria] + H+ [mitochondria] + phosphopantetheine [mitochondria] + 6.109e-05 prot_Q13057 [extracellular] -> dephospho-CoA [mitochondria] + PPi [mitochondria]
   Genes: COASY

5. (No1)
   ATP [mitochondria] + dephospho-CoA [mitochondria] + 6.109e-05 prot_Q13057 [extracellular] -> ADP [mitochondria] + CoA [mitochondria] + H+ [mitochondria]
   Genes: COASY

6. (No2)
   0.00013103 prot_Q9BZ23 [extracellular] + pmet_HMR_4715 [mitochondria] -> ADP [mitochondria] + H+ [mitochondria] + phosphopantetheine [mitochondria]
   Genes: PANK2

7. (No3)
   0.00013103 prot_Q8TE04 [extracellular] + pmet_HMR_4715 [mitochondria] -> ADP [mitochondria] + H+ [mitochondria] + phosphopantetheine [mitochondria]
   Genes: PANK1

8. (No4)
   0.00013103 prot_Q9NVE7 [extracellular] + pmet_HMR_4715 [mitochondria] -> ADP [mitochondria] + H+ [mitochondria] + phosphopantetheine [mitochondria]
   Genes: PANK4

9. (No1)
   CoA [lysosome] + H2O [lysosome] + 1.1574e-06 prot_P11117 [extracellular] -> dephospho-CoA [lysosome] + Pi [lysosome]
   Genes: ACP2

10. (No1)
   ATP [cytosol] + dephospho-CoA [cytosol] + 6.109e-05 prot_Q13057 [extracellular] -> ADP [cytosol] + CoA [cytosol] + H+ [cytosol]
   Genes: COASY

11. (arm)
   ATP + pantetheine -> pmet_HMR_4714  (cytosol)
   Genes: PANK3 or PANK2 or PANK1 or PANK4

12. (No1)
   pmet_HMR_4714 [cytosol] + 0.00013103 prot_Q9H999 [extracellular] -> ADP [cytosol] + H+ [cytosol] + phosphopantetheine [cytosol]
   Genes: PANK3

13. (No1)
   ATP [cytosol] + H+ [cytosol] + phosphopantetheine [cytosol] + 6.109e-05 prot_Q13057 [extracellular] -> dephospho-CoA [cytosol] + PPi [cytosol]
   Genes: COASY

14. (No1)
   dephospho-CoA [cytosol] + H2O [cytosol] + 4.2735e-07 prot_P22413 [extracellular] -> AMP [cytosol] + 2 H+ [cytosol] + phosphopantetheine [cytosol]
   Genes: ENPP1

15. (reversible) (No1)
   dephospho-CoA [cytosol] + PPi [cytosol] + 5.7238e-05 prot_Q13057 [extracellular] -> ATP [cytosol] + H+ [cytosol] + phosphopantetheine [cytosol]
   Genes: COASY

16. (No2)
   pmet_HMR_4714 [cytosol] + 0.00013103 prot_Q9BZ23 [extracellular] -> ADP [cytosol] + H+ [cytosol] + phosphopantetheine [cytosol]
   Genes: PANK2

17. (No3)
   pmet_HMR_4714 [cytosol] + 0.00013103 prot_Q8TE04 [extracellular] -> ADP [cytosol] + H+ [cytosol] + phosphopantetheine [cytosol]
   Genes: PANK1

18. (No4)
   pmet_HMR_4714 [cytosol] + 0.00013103 prot_Q9NVE7 [extracellular] -> ADP [cytosol] + H+ [cytosol] + phosphopantetheine [cytosol]
   Genes: PANK4

19. (No1)
   H+ [cytosol] + N-pantothenoylcysteine [cytosol] + 2.1044e-05 prot_Q92947 [extracellular] -> CO2 [cytosol] + pantetheine [cytosol]
   Genes: GCDH

20. (No1)
   H2O [cytosol] + pantetheine [cytosol] + 1.6534e-05 prot_O95497 [extracellular] -> cysteamine [cytosol] + pantothenate [cytosol]
   Genes: VNN1

21. (reversible) (No1)
   cysteamine [cytosol] + pantothenate [cytosol] + 1.6534e-05 prot_O95497 [extracellular] -> H2O [cytosol] + pantetheine [cytosol]
   Genes: VNN1

22. (arm)
   ATP + pantothenate -> pmet_HMR_4718  (cytosol)
   Genes: PANK3 or PANK2 or PANK1 or PANK4

23. (No1)
   0.00013103 prot_Q9H999 [extracellular] + pmet_HMR_4718 [cytosol] -> ADP [cytosol] + D-4-phosphopantothenate [cytosol] + H+ [cytosol]
   Genes: PANK3

24. (No1)
   CTP [cytosol] + cysteine [cytosol] + D-4-phosphopantothenate [cytosol] + 0.00052411 prot_Q9HAB8 [extracellular] -> (R)-4-phosphopantothenoyl-cysteine [cytosol] + CMP [cytosol] + H+ [cytosol] + PPi [cytosol]
   Genes: PPCS

25. (No1)
   (R)-4-phosphopantothenoyl-cysteine [cytosol] + H+ [cytosol] + 9.5785e-05 prot_Q96CD2 [extracellular] -> CO2 [cytosol] + phosphopantetheine [cytosol]
   Genes: PPCDC

26. (arm)
   (R)-4-phosphopantothenoyl-cysteine + ADP + H+ -> pmet_HMR_4730  (cytosol)
   Genes: PANK3 or PANK2 or PANK1 or PANK4

27. (No1)
   1.0927 prot_Q9H999 [extracellular] + pmet_HMR_4730 [cytosol] -> ATP [cytosol] + N-pantothenoylcysteine [cytosol]
   Genes: PANK3

28. (reversible) (arm)
   ATP + N-pantothenoylcysteine -> pmet_HMR_4730_REV  (cytosol)
   Genes: PANK3 or PANK2 or PANK1 or PANK4

29. (reversible) (No1)
   0.00013103 prot_Q9H999 [extracellular] + pmet_HMR_4730_REV [cytosol] -> (R)-4-phosphopantothenoyl-cysteine [cytosol] + ADP [cytosol] + H+ [cytosol]
   Genes: PANK3

30. (reversible) (No2)
   0.00013103 prot_Q9BZ23 [extracellular] + pmet_HMR_4730_REV [cytosol] -> (R)-4-phosphopantothenoyl-cysteine [cytosol] + ADP [cytosol] + H+ [cytosol]
   Genes: PANK2

31. (reversible) (No3)
   0.00013103 prot_Q8TE04 [extracellular] + pmet_HMR_4730_REV [cytosol] -> (R)-4-phosphopantothenoyl-cysteine [cytosol] + ADP [cytosol] + H+ [cytosol]
   Genes: PANK1

32. (reversible) (No4)
   0.00013103 prot_Q9NVE7 [extracellular] + pmet_HMR_4730_REV [cytosol] -> (R)-4-phosphopantothenoyl-cysteine [cytosol] + ADP [cytosol] + H+ [cytosol]
   Genes: PANK4

33. (No2)
   1.0927 prot_Q9BZ23 [extracellular] + pmet_HMR_4730 [cytosol] -> ATP [cytosol] + N-pantothenoylcysteine [cytosol]
   Genes: PANK2

34. (No3)
   1.0927 prot_Q8TE04 [extracellular] + pmet_HMR_4730 [cytosol] -> ATP [cytosol] + N-pantothenoylcysteine [cytosol]
   Genes: PANK1

35. (No4)
   1.0927 prot_Q9NVE7 [extracellular] + pmet_HMR_4730 [cytosol] -> ATP [cytosol] + N-pantothenoylcysteine [cytosol]
   Genes: PANK4

36. (No2)
   0.00013103 prot_Q9BZ23 [extracellular] + pmet_HMR_4718 [cytosol] -> ADP [cytosol] + D-4-phosphopantothenate [cytosol] + H+ [cytosol]
   Genes: PANK2

37. (No3)
   0.00013103 prot_Q8TE04 [extracellular] + pmet_HMR_4718 [cytosol] -> ADP [cytosol] + D-4-phosphopantothenate [cytosol] + H+ [cytosol]
   Genes: PANK1

38. (No4)
   0.00013103 prot_Q9NVE7 [extracellular] + pmet_HMR_4718 [cytosol] -> ADP [cytosol] + D-4-phosphopantothenate [cytosol] + H+ [cytosol]
   Genes: PANK4

39. (arm)
   (R)-4-phosphopantothenoyl-cysteine + ADP + H+ -> pmet_HMR_4731  (mitochondria)
   Genes: PANK3 or PANK2 or PANK1 or PANK4

40. (No1)
   1.0927 prot_Q9H999 [extracellular] + pmet_HMR_4731 [mitochondria] -> ATP [mitochondria] + N-pantothenoylcysteine [mitochondria]
   Genes: PANK3

41. (reversible) (arm)
   ATP + N-pantothenoylcysteine -> pmet_HMR_4731_REV  (mitochondria)
   Genes: PANK3 or PANK2 or PANK1 or PANK4

42. (reversible) (No1)
   0.00013103 prot_Q9H999 [extracellular] + pmet_HMR_4731_REV [mitochondria] -> (R)-4-phosphopantothenoyl-cysteine [mitochondria] + ADP [mitochondria] + H+ [mitochondria]
   Genes: PANK3

43. (No1)
   (R)-4-phosphopantothenoyl-cysteine [mitochondria] + H+ [mitochondria] + 9.5785e-05 prot_Q96CD2 [extracellular] -> CO2 [mitochondria] + phosphopantetheine [mitochondria]
   Genes: PPCDC

44. (reversible) (No2)
   0.00013103 prot_Q9BZ23 [extracellular] + pmet_HMR_4731_REV [mitochondria] -> (R)-4-phosphopantothenoyl-cysteine [mitochondria] + ADP [mitochondria] + H+ [mitochondria]
   Genes: PANK2

45. (reversible) (No3)
   0.00013103 prot_Q8TE04 [extracellular] + pmet_HMR_4731_REV [mitochondria] -> (R)-4-phosphopantothenoyl-cysteine [mitochondria] + ADP [mitochondria] + H+ [mitochondria]
   Genes: PANK1

46. (reversible) (No4)
   0.00013103 prot_Q9NVE7 [extracellular] + pmet_HMR_4731_REV [mitochondria] -> (R)-4-phosphopantothenoyl-cysteine [mitochondria] + ADP [mitochondria] + H+ [mitochondria]
   Genes: PANK4

47. (No2)
   1.0927 prot_Q9BZ23 [extracellular] + pmet_HMR_4731 [mitochondria] -> ATP [mitochondria] + N-pantothenoylcysteine [mitochondria]
   Genes: PANK2

48. (No3)
   1.0927 prot_Q8TE04 [extracellular] + pmet_HMR_4731 [mitochondria] -> ATP [mitochondria] + N-pantothenoylcysteine [mitochondria]
   Genes: PANK1

49. (No4)
   1.0927 prot_Q9NVE7 [extracellular] + pmet_HMR_4731 [mitochondria] -> ATP [mitochondria] + N-pantothenoylcysteine [mitochondria]
   Genes: PANK4

Genes: COASY, AASDHPPT, PANK3, PANK2, PANK1, PANK4, GCDH, VNN1, PPCS, PPCDC, ENPP1, ACP2

Subsystem: Pantothenate and CoA biosynthesis